Cardiolipin Biosynthesis CL(i-13:0/16:0/i-19:0/25:0) (SMP0235601)

Organism: Homo sapiens
Category: Metabolite Pathway / Metabolic

Summary:
Cardiolipin (CL) is an important component of the inner mitochondrial membrane where it constitutes about 20% of the total lipid composition. It is essential for the optimal function of numerous enzymes that are involved in mitochondrial energy metabolism (Wikipedia). Cardiolipin biosynthesis occurs mainly in the mitochondria, but there also exists an alternative synthesis route for CDP-diacylglycerol that takes place in the endoplasmic reticulum. This second route may supplement this pathway. All membrane-localized enzymes are coloured dark green in the image. First, dihydroxyacetone phosphate (or glycerone phosphate) from glycolysis is used by the cytosolic enzyme glycerol-3-phosphate dehydrogenase [NAD(+)] to synthesize sn-glycerol 3-phosphate. Second, the mitochondrial outer membrane enzyme glycerol-3-phosphate acyltransferase esterifies an acyl-group to the sn-1 position of sn-glycerol 3-phosphate to form 1-acyl-sn-glycerol 3-phosphate (lysophosphatidic acid or LPA). Third, the enzyme 1-acyl-sn-glycerol-3-phosphate acyltransferase converts LPA into phosphatidic acid (PA or 1,2-diacyl-sn-glycerol 3-phosphate) by esterifying an acyl-group to the sn-2 position of the glycerol backbone. PA is then transferred to the inner mitochondrial membrane to continue cardiolipin synthesis. Fourth, magnesium-dependent phosphatidate cytidylyltransferase catalyzes the conversion of PA into CDP-diacylglycerol. Fifth, CDP-diacylglycerol--glycerol-3-phosphate 3-phosphatidyltransferase synthesizes phosphatidylglycerophosphate (PGP). Sixth, phosphatidylglycerophosphatase and protein-tyrosine phosphatase dephosphorylates PGP to form phosphatidylglycerol (PG). Last, cardiolipin synthase catalyzes the synthesis of cardiolipin by transferring a phosphatidyl group from a second CDP-diacylglycerol to PG. It requires a divalent metal cation cofactor.

Reactions among these elements:
1. Dihydroxyacetone phosphate + NADH => Glycerol 3-phosphate + NAD; catalyst: Glycerol-3-phosphate dehydrogenase [NAD(+)], cytoplasmic (GPD1)
2. Isotridecanoyl-CoA + Glycerol 3-phosphate => Coenzyme A + LysoPA(i-13:0/0:0); catalyst: Glycerol-3-phosphate acyltransferase (GPAM)

Proteins:
Glycerol-3-phosphate dehydrogenase [NAD(+)], cytoplasmic (GPD1, P21695); 1-Acyl-sn-glycerol-3-phosphate acyltransferase epsilon (AGPAT5, Q9NUQ2); Phosphatidate cytidylyltransferase 2 (CDS2, O95674); CDP-diacylglycerol--glycerol-3-phosphate 3-phosphatidyltransferase, mitochondrial (PGS1, Q32NB8); Phosphatidylglycerophosphatase and protein-tyrosine phosphatase 1 (PTPMT1, Q8WUK0); Cardiolipin synthase (CRLS1, Q9UJA2); Glycerol-3-phosphate acyltransferase

Genes in the diagram:
GPAM

Metabolites:
Coenzyme A; Cytidine monophosphate; Cytidine triphosphate; Dihydroxyacetone phosphate; Glycerol 3-phosphate; Hydrogen Ion; Isotridecanoyl-CoA; LysoPA(i-13:0/0:0); NAD; NADH; PG(16:0/16:0); Phosphate; Pyrophosphate; Water

References:
PMID 16678169, PMID 21173190, PMID 22409430, PMID 18238778, PMID 16460752, PMID 24549054, PMID 7772607, PMID 14702039, PMID 17974005